ethanol degradation I in an organism or community that the file does not name
Subsystem of filtered-Reactions.tbl (DriesClose/Validation-PaRMMoSaHN), a genome-scale metabolic model of an organism or community that the file does not name. It holds 17 reactions and 5 genes.

1. Ethanol:NAD+ oxidoreductase, EC 1.1.1.1
   NAD + Ethanol <-> H+ + NADH + Acetaldehyde  (cytosol)
   Genes: KDHFCO_12640

2. Glycerol:NAD+ oxidoreductase, EC 1.1.1.1
   NAD + Glycerol <-> H+ + NADH + D-Glyceraldehyde  (cytosol)
   Genes: KDHFCO_01455 or KDHFCO_01865 or KDHFCO_06540 or KDHFCO_10675 or KDHFCO_12640

3. Retinol:NAD+ oxidoreductase, EC 1.1.1.1
   NAD + Retinol <-> H+ + NADH + Retinal  (cytosol)
   Genes: KDHFCO_12640

4. Propane-1,3-diol:NAD+ 1-oxidoreductase, EC 1.1.1.1
   H+ + NADH + Propanal <-> NAD + Optal  (cytosol)
   Genes: KDHFCO_12640

5. Phenylethylalcohol:NAD+ oxidoreductase, EC 1.1.1.1
   NAD + 2-phenylethanol <-> H+ + NADH + alpha-Tolualdehyde  (cytosol)
   Genes: KDHFCO_12640

6. 4-Hydroxyphenylethanol:NAD+ oxidoreductase, EC 1.1.1.1
   NAD + Tyrosol <-> H+ + NADH + 4-Hydroxyphenylacetaldehyde  (cytosol)
   Genes: KDHFCO_12640

7. rxn03282, EC 1.1.1.1
   NAD + 5beta-Cholestane-3alpha,7alpha,26-triol <-> H+ + NADH + 3alpha,7alpha-Dihydroxy-5beta-cholestan-26-al  (cytosol)
   Genes: KDHFCO_12640

8. 3,4-Dihydroxyphenylethyleneglycol:NAD+ oxidoreductase, EC 1.1.1.1
   NAD + 3,4-Dihydroxyphenylethyleneglycol <-> H+ + NADH + 3,4-Dihydroxymandelaldehyde  (cytosol)
   Genes: KDHFCO_12640

9. 3-Methylbutanol:NAD(P) oxidoreductase, EC 1.1.1.1
   NAD + Isoamyl alcohol <-> H+ + NADH + 3-Methylbutanal  (cytosol)
   Genes: KDHFCO_12640

10. 1-hydroxymethylnaphthalene:NAD+ oxidoreductase, EC 1.1.1.1
   NAD + 1-Naphthalenemethanol <-> H+ + NADH + 1-Naphthaldehyde  (cytosol)
   Genes: KDHFCO_12640

11. (2-naphthyl)methanol:NAD+ oxidoreductase, EC 1.1.1.1
   NAD + (2-Naphthyl)methanol <-> H+ + NADH + 2-Naphthaldehyde  (cytosol)
   Genes: KDHFCO_12640

12. Trichloroethanol:NAD+ oxidoreductase, EC 1.1.1.1
   H+ + NADH + Chloral hydrate -> H2O + NAD + Trichloroethanol  (cytosol)
   Genes: KDHFCO_12640

13. alcophosphamide:NAD+ oxidoreductase, EC 1.1.1.1
   H+ + NADH + Aldophosphamide <-> NAD + Alcophosphamide  (cytosol)
   Genes: KDHFCO_12640

14. 2-phenyl-1,3-propanediol monocarbamate:NAD+ oxidoreductase, EC 1.1.1.1
   NAD + 2-Phenyl-1,3-propanediol monocarbamate <-> H+ + NADH + 3-Carbamoyl-2-phenylpropionaldehyde  (cytosol)
   Genes: KDHFCO_12640

15. 4-hydroxy-5-phenyltetrahydro-1,3-oxazin-2-one:NAD+ oxidoreductase, EC 1.1.1.1
   NAD + 4-Hydroxy-5-phenyltetrahydro-1,3-oxazin-2-one <-> H+ + NADH + 5-Phenyl-1,3-oxazinane-2,4-dione  (cytosol)
   Genes: KDHFCO_12640

16. trans-3-Chloro-2-propene-1-ol:NAD+ oxidoreductase, EC 1.1.1.1
   NAD + trans-3-Chloro-2-propene-1-ol <-> H+ + NADH + 3-Chloroallyl aldehyde  (cytosol)
   Genes: KDHFCO_12640

17. cis-3-Chloro-2-propene-1-ol:NAD+ oxidoreductase, EC 1.1.1.1
   NAD + cis-3-Chloro-2-propene-1-ol <-> H+ + NADH + cis-3-Chloroallyl aldehyde  (cytosol)
   Genes: KDHFCO_12640

Genes: KDHFCO_12640, KDHFCO_01455, KDHFCO_01865, KDHFCO_06540, KDHFCO_10675